1-Acyl-sn-glycero-3-phosphoethanolamine (N-C18:0) metabolism (SMP0693897)

Organism: Brevundimonas diminuta
Category: Metabolite Pathway / Metabolic
Propagated by homology from SMP0653491

Description
The metabolism of 1-Acyl-sn-glycero-3-phosphoethanolamine compounds represents a tightly coordinated sequence of biosynthetic and degradative processes that connect lipid metabolism with central carbon pathways such as glycolysis. The pathway typically begins with the formation of glycerol 3-phosphate, generated through the NADPH-dependent reduction of dihydroxyacetone phosphate (DHAP) by glycerol-3-phosphate dehydrogenase, linking the lipid pathway to glycolytic intermediates. This glycerol 3-phosphate then serves as a foundational scaffold for phospholipid biosynthesis. In the first acylation step, glycerol-3-phosphate acyltransferase transfers an acyl group from a corresponding acyl-CoA (such as lauroyl-, myristoyl-, or palmitoyl-CoA) to the sn-1 position, producing a lysophosphatidic acid (LysoPA) species. A second acyl chain, typically unsaturated, is added at the sn-2 position by 1-acylglycerol-3-phosphate O-acyltransferase, forming a fully acylated phosphatidic acid (PA). This PA is then activated by CDP-diglyceride synthetase using cytidine triphosphate (CTP) to yield CDP-diacylglycerol (CDP-DG), a key intermediate in the biosynthesis of phospholipids. Through the action of phosphatidylserine synthase, L-serine is incorporated to form phosphatidylserine (PS), which is subsequently decarboxylated by phosphatidylserine decarboxylase to produce phosphatidylethanolamine (PE). This PE can then undergo N-acylation of its ethanolamine headgroup, catalyzed by phospholipase A1, which transfers an additional acyl group (often saturated) from an acyl-CoA to form 1-Acyl-sn-glycero-3-phosphoethanolamine (N-acyl-PE). At this point, the N-acyl-PE molecule may function as a membrane-associated signaling or structural lipid. However, it can also be routed back into central metabolism. Glycerophosphoryl diester phosphodiesterase hydrolyzes the compound to yield 1-acyl-sn-glycerol 3-phosphate, ethanolamine, and a proton. The liberated ethanolamine is further catabolized by ethanolamine ammonia-lyase, which converts it into acetaldehyde and ammonia. Acetaldehyde is then oxidized by acetaldehyde dehydrogenase in the presence of NAD⁺ and Coenzyme A to form acetyl-CoA, a core metabolic intermediate that feeds directly into the TCA cycle or glycolysis via the acetyl-CoA.